Pathway: One carbon pool by folate - Chryseobacterium sp. D764
KEGG pathway chrd00670
Organism: Chryseobacterium sp. D764 (Prokaryotes > Bacteria > Bacteroidota > Chryseobacterium)
Derived from the reference map by orthology, which does not show that the pathway is active here.
Only part of this genome's gene assignments is listed here.
Class: Metabolism > Metabolism of cofactors and vitamins

## Methionine degradation (module M00035, partly present)
Step 1: L-Methionine => S-Adenosyl-L-methionine. Orthophosphate + Diphosphate + S-Adenosyl-L-methionine <=> ATP + L-Methionine + H2O (R00177, EC 2.5.1.6). Catalysed by S-adenosylmethionine synthetase: metK (KYG33_13235).
Step 2: S-Adenosyl-L-methionine => S-Adenosyl-L-homocysteine. Reaction R04858.
Step 3: S-Adenosyl-L-homocysteine => L-Homocysteine. S-Adenosyl-L-homocysteine + H2O <=> Adenosine + L-Homocysteine (R00192, EC 3.13.2.1). Catalysed by adenosylhomocysteinase: ahcY (KYG33_08480).
Step 4: L-Serine + L-Homocysteine => L-Cystathionine. Reaction R01290.

## Further reactions
L-Cystathionine => L-Cysteine. L-Cystathionine + H2O <=> L-Cysteine + Ammonia + 2-Oxobutanoate (R01001, EC 4.4.1.1). Catalysed by cystathionine gamma-lyase: KYG33_09310.
5-Methyltetrahydrofolate <=> Tetrahydrofolate. 5-Methyltetrahydrofolate + L-Homocysteine <=> Tetrahydrofolate + L-Methionine (R00946, EC 2.1.1.13). Catalysed by 5-methyltetrahydrofolate--homocysteine methyltransferase: metH (KYG33_17395).
Tetrahydrofolate <=> 5,10-Methylenetetrahydrofolate. [Protein]-S8-aminomethyldihydrolipoyllysine + Tetrahydrofolate <=> Dihydrolipoylprotein + 5,10-Methylenetetrahydrofolate + Ammonia (R04125, EC 2.1.2.10). Catalysed by glycine cleavage system T protein (aminomethyltransferase): gcvT (KYG33_22330).
5,10-Methylenetetrahydrofolate => 5-Methyltetrahydrofolate. 5-Methyltetrahydrofolate + NAD+ <=> 5,10-Methylenetetrahydrofolate + NADH + H+ (R07168, EC 1.5.1.54). Catalysed by methylenetetrahydrofolate reductase (NADH): metF (KYG33_17400).
5,10-Methenyltetrahydrofolate => Folinic acid. Folinic acid <=> 5,10-Methenyltetrahydrofolate + H2O (R02300, EC 2.1.2.10). Catalysed by glycine cleavage system T protein (aminomethyltransferase): gcvT.
5,10-Methenyltetrahydrofolate => Tetrahydrofolate. 5'-Phosphoribosylglycinamide + 5,10-Methenyltetrahydrofolate + H2O <=> 5'-Phosphoribosyl-N-formylglycinamide + Tetrahydrofolate (R04326, EC 2.1.2.2). Catalysed by phosphoribosylglycinamide formyltransferase 1: purN (KYG33_00145).
10-Formyltetrahydrofolate <=> Tetrahydrofolate. 10-Formyltetrahydrofolate + 5'-Phosphoribosylglycinamide <=> Tetrahydrofolate + 5'-Phosphoribosyl-N-formylglycinamide (R04325, EC 2.1.2.2). Catalysed by phosphoribosylglycinamide formyltransferase 1: purN.
10-Formyltetrahydrofolate <=> Tetrahydrofolate. 10-Formyltetrahydrofolate + 1-(5'-Phosphoribosyl)-5-amino-4-imidazolecarboxamide <=> Tetrahydrofolate + 1-(5'-Phosphoribosyl)-5-formamido-4-imidazolecarboxamide (R04560, EC 2.1.2.3). Catalysed by phosphoribosylaminoimidazolecarboxamide formyltransferase / IMP cyclohydrolase: purH (KYG33_00150).

## Other genes on the map
gcvP (KYG33_06175): glycine cleavage system P protein (glycine dehydrogenase) [K00281; EC 1.4.4.2]
lpdA (KYG33_05315): dihydrolipoyl dehydrogenase [K00382; EC 1.8.1.4]
lpdA (KYG33_07435): dihydrolipoyl dehydrogenase [K00382; EC 1.8.1.4]
gcvH (KYG33_18045): glycine cleavage system H protein [K02437]

## Modules complete in this genome
Glycine cleavage system (M00621)
